SRR9220484.asm1 (Gibbons-Lab/2021_microbiome_course_data): Butanoate metabolism
Organism: an organism or community that the file does not name
17 reactions and 26 genes.
The model file names no subsystems; reactions are grouped by the subsystem or pathway that their identifiers have in BiGG, VMH, KEGG or MetaCyc, so a group may be only a fragment of its pathway.

1. Alcohol dehydrogenase (butanol) NADP depnedent (ALCD4y), EC 1.1.1.-, 1.1.1.1, 1.1.1.188, 1.1.1.2, 1.1.1.21
   Butanol + Nicotinamide adenine dinucleotide phosphate → Butanal + H+ + Nicotinamide adenine dinucleotide phosphate - reduced  (cytosol)
   Genes: k141_162_35

2. Butanol synthase (BTS), EC 1.1.1.-
   Butanal + H+ + Nicotinamide adenine dinucleotide - reduced ⇌ 1-Butanol + Nicotinamide adenine dinucleotide  (cytosol)
   Genes: k141_113_119 or k141_115_29 or k141_162_35 or k141_27_102 or k141_30_174 or k141_47_97 or k141_72_125

3. Butanol synthase (NADPH) (BTS_nadph), EC 1.1.1.-, 1.1.1.1, 1.1.1.188, 1.1.1.2, 1.1.1.21
   Butanal + H+ + Nicotinamide adenine dinucleotide phosphate - reduced → 1-Butanol + Nicotinamide adenine dinucleotide phosphate  (cytosol)
   Genes: k141_133_4 or k141_162_35

4. 3-HYDROXYBUTYRATE-DEHYDROGENASE-RXN (BDH), EC 1.1.1.30
   (R)-3-Hydroxybutanoate + Nicotinamide adenine dinucleotide ⇌ Acetoacetate + H+ + Nicotinamide adenine dinucleotide - reduced  (cytosol)
   Genes: k141_104_152 or k141_30_117 or k141_35_149

5. BNOCA
   Butanoyl-CoA + H+ + Nicotinamide adenine dinucleotide phosphate - reduced → Butanal + Coenzyme A + Nicotinamide adenine dinucleotide phosphate  (cytosol)
   Genes: k141_162_35

6. Butyryl-coA reductase (NADH) (BTCOARx), EC 1.2.1.10, 1.2.1.57, 1.2.1.87
   Butanoyl-CoA + H+ + Nicotinamide adenine dinucleotide - reduced → Butanal + Coenzyme A + Nicotinamide adenine dinucleotide  (cytosol)
   Genes: k141_162_35

7. R R  butanediol dehydrogenase (BTDD_RR), EC 1.1.1.4
   R R 2 3 Butanediol + Nicotinamide adenine dinucleotide ⇌ R Acetoin + H+ + Nicotinamide adenine dinucleotide - reduced  (cytosol)
   Genes: k141_147_126 or k141_47_136 or k141_64_55 or k141_72_189

8. Acetoin dehydrogenase (ACTD), EC 1.1.1.303
   R Acetoin + Nicotinamide adenine dinucleotide → Diacetyl + H+ + Nicotinamide adenine dinucleotide - reduced  (cytosol)
   Genes: k141_104_152 or k141_47_97

9. ACTD_1
   Diacetyl + Nicotinamide adenine dinucleotide - reduced + H+ → R Acetoin + Nicotinamide adenine dinucleotide  (cytosol)
   Genes: k141_137_43

10. Acetoin dehydrogenase (ACTDa)
   R Acetoin + Nicotinamide adenine dinucleotide phosphate → Diacetyl + H+ + Nicotinamide adenine dinucleotide phosphate - reduced  (cytosol)
   Genes: k141_104_152 or k141_47_97

11. SAOR
   Diacetyl + Nicotinamide adenine dinucleotide - reduced + H+ → S-acetoin + Nicotinamide adenine dinucleotide  (cytosol)
   Genes: k141_137_43

12. AAAN
   Acetaldehyde + Acetyl-CoA + H+ + Nicotinamide adenine dinucleotide - reduced ⇌ S-acetoin + Coenzyme A + Nicotinamide adenine dinucleotide  (cytosol)
   Genes: k141_14_31

13. 3-Hydroxybutanoyl-CoA:NADP+ oxidoreductase (HBCO_nadp), EC 1.1.1.157, 1.1.1.35
   Acetoacetyl-CoA + H+ + Nicotinamide adenine dinucleotide phosphate - reduced ⇌ (S)-3-Hydroxybutanoyl-CoA + Nicotinamide adenine dinucleotide phosphate  (cytosol)
   Genes: k141_3_9

14. HCO3 equilibration reaction (HCO3E), EC 4.2.1.1
   CO2 + H2O ⇌ H+ + Bicarbonate  (cytosol)
   Genes: k141_162_67 or k141_35_15 or k141_70_90 (can also be spontaneous)

15. HMGL_2
   Hydroxymethylglutaryl CoA → Acetoacetate + Acetyl-CoA  (cytosol)
   Genes: k141_104_13 or k141_3_7 or k141_3_8 or k141_88_80

16. Phosphate butyryltransferase (PBUTT), EC 2.3.1.19
   Butanoyl-CoA + Phosphate ⇌ Butanoyl phosphate + Coenzyme A  (cytosol)
   Genes: k141_104_45

17. VACOAI_2
   4 H+ + Vinylacetyl-CoA ⇌ Crotonyl-CoA  (cytosol)